One subsystem of Lactobacillus helveticus CIRM-BIA 951 (Tjmoutinho/Lactobacillus), a genome-scale metabolic model of Lactobacillus helveticus: 3 reactions and 1 gene.
The model file names no subsystems; reactions are grouped by the subsystem or pathway that their identifiers have in BiGG, VMH, KEGG or MetaCyc, so a group may be only a fragment of its pathway.

- NAD + 4-Hydroxy-5-phenyltetrahydro-1,3-oxazin-2-one <-> NADH + H+ + 5-Phenyl-1,3-oxazinane-2,4-dione in the cytosol. 4-hydroxy-5-phenyltetrahydro-1,3-oxazin-2-one:NAD+ oxidoreductase (EC 1.1.1.1), encoded by 1226334_._3_._peg_._1512.
- NADH + H+ + Aldophosphamide <-> NAD + Alcophosphamide in the cytosol. alcophosphamide:NAD+ oxidoreductase (EC 1.1.1.1), encoded by 1226334_._3_._peg_._1512.
- NAD + 2-Phenyl-1,3-propanediol monocarbamate <-> NADH + H+ + 3-Carbamoyl-2-phenylpropionaldehyde in the cytosol. 2-phenyl-1,3-propanediol monocarbamate:NAD+ oxidoreductase (EC 1.1.1.1), encoded by 1226334_._3_._peg_._1512.

Subsystem: Drug metabolism - cytochrome P450